One subsystem of Genome-scale metabolic model for hepatocytes, iHepatocytes2322 (RyanYip-Kat/scCompass), a genome-scale metabolic model of an organism or community that the file does not name: 31 reactions.

1. HMR_4122, EC 1.1.1.22
   H2O + 2 NAD+ + UDP-glucose -> 2 H+ + 2 NADH + UDP-glucuronate  (cytosol)

2. HMR_4837, EC 3.2.1.28
   H2O + trehalose -> 2 glucose  (compartment s)

3. HMR_8568, EC 3.2.1.1
   H2O + maltodecaose -> fructose + maltononaose  (cytosol)

4. Alpha-Amylase, EC 3.2.1.1
   2 H2O + maltononaose -> 2 fructose + maltoheptaose  (cytosol)

5. Alpha-Amylase, EC 3.2.1.1
   H2O + maltoheptaose -> fructose + maltohexaose  (cytosol)

6. Alpha-Amylase, EC 3.2.1.1
   H2O + maltohexaose -> fructose + maltopentaose  (cytosol)

7. Alpha-Amylase, EC 3.2.1.1
   H2O + maltopentaose -> fructose + maltotetraose  (cytosol)

8. Alpha-Amylase, EC 3.2.1.1
   H2O + maltotetraose -> fructose + maltotriose  (cytosol)

9. Alpha-Amylase, EC 3.2.1.1
   H2O + maltotriose -> fructose + maltose  (cytosol)

10. Alpha-Amylase, EC 3.2.1.1
   H2O + maltose -> 2 fructose  (cytosol)

11. HMR_8587, EC 3.2.1.20
   H2O + maltose -> 2 glucose  (cytosol)

12. HMR_8591, EC 3.2.1.20
   H2O + maltotriose -> glucose + maltose  (cytosol)

13. HMR_8569, EC 3.2.1.1
   H2O + maltodecaose -> glucose + maltononaose  (compartment s)

14. Alpha-Amylase, EC 3.2.1.1
   2 H2O + maltononaose -> 2 glucose + maltoheptaose  (compartment s)

15. Alpha-Amylase, EC 3.2.1.1
   H2O + maltoheptaose -> glucose + maltohexaose  (compartment s)

16. Alpha-Amylase, EC 3.2.1.1
   H2O + maltohexaose -> glucose + maltopentaose  (compartment s)

17. Alpha-Amylase, EC 3.2.1.1
   H2O + maltopentaose -> glucose + maltotetraose  (compartment s)

18. Alpha-Amylase, EC 3.2.1.1
   H2O + maltotetraose -> glucose + maltotriose  (compartment s)

19. HMR_8581, EC 3.2.1.1
   H2O + maltotriose -> glucose + maltose  (compartment s)

20. HMR_3989, EC 3.2.1.20
   H2O + maltose -> 2 glucose  (compartment s)

21. HMR_8584, EC 3.2.1.10
   H2O + starch structure 2 -> glucose + maltose  (compartment s)

22. HMR_8592, EC 3.2.1.20
   H2O + maltotriose -> glucose + maltose  (compartment l)

23. HMR_8589, EC 3.2.1.20
   H2O + maltose -> 2 glucose  (compartment l)

24. HMR_9727, EC 2.4.1.11
   UDP-glucose -> UDP + glycogen  (cytosol)

25. HMR_5395, EC 2.4.1.186
   glycogenin + 8 UDP-glucose -> glycogenin G8 + 8 UDP  (cytosol)

26. HMR_5396, EC 2.4.1.11
   glycogenin G8 + 3 UDP-glucose -> glycogenin G11 + 3 UDP  (cytosol)

27. HMR_5397, EC 2.4.1.18
   glycogenin G11 -> glycogenin G4G7  (cytosol)

28. HMR_5398, EC 2.4.1.1
   glycogenin G4G7 + 3 Pi -> 3 glucose-1-phosphate + glycogenin G4G4  (cytosol)

29. HMR_5399, EC 2.4.1.25
   glycogenin G4G4 -> glycogenin G7G1  (cytosol)

30. HMR_5400, EC 3.2.1.33
   glycogenin G7G1 + H2O -> glucose + glycogenin G7  (cytosol)

31. HMR_5401, EC 2.4.1.1
   glycogenin G7 + 7 Pi -> 7 glucose-1-phosphate + glycogenin  (cytosol)

Subsystem: Starch and sucrose metabolism